One subsystem of P1_F12 (Mvgnu/glyclact), a genome-scale metabolic model of an organism or community that the file does not name: 7 reactions.
The model file names no subsystems; reactions are grouped by the subsystem or pathway that their identifiers have in BiGG, VMH, KEGG or MetaCyc, so a group may be only a fragment of its pathway.

reaction | equation | compartment | EC | gene rule | PMID
CHOLINE-SULFATASE-RXN | Choline sulfate + H2O -> Choline + H+ + Sulfate | cytosol | 3.1.6.6 | - | -
Carnitine 3 dehydrogenase | L-Carnitine + NAD+ -> 3 dehydrocarnitine + H+ + NADH | cytosol | - | - | -
3 oxoacid CoA transferase  Succinyl CoA dehydrocarnitine | 3 dehydrocarnitine + Succinyl-CoA -> 3 dehydrocarnitine coenzyme A + Succinate | cytosol | - | - | -
Glycine betaine CoA C acetyltransferase | CoA + 3 dehydrocarnitine coenzyme A <-> Acetyl-CoA + Glycine betaine coenzyme A | cytosol | - | - | -
Glycine betaine CoA thioesterase | Glycine betaine coenzyme A + H2O -> CoA + Glycine betaine + H+ | cytosol | - | - | -
Glycine betaine demethylase | Glycine betaine + H2O + O2 -> N,N-Dimethylglycine + Formaldehyde + Hydrogen peroxide | cytosol | - | - | -
Dimethylglycine dehydrogenase | N,N-Dimethylglycine + H2O + NAD+ <-> Formaldehyde + H+ + NADH + Sarcosine | cytosol | - | - | -

Subsystem: Alternate Carbon and Nitrogen source, Amines and Polyamines Metabolism